beta-Alanine metabolism in Bifidobacterium breve DSM 20213 = JCM 1192
Subsystem of . (ModelSEED/MicrobiomeNotebooks), a genome-scale metabolic model of Bifidobacterium breve DSM 20213 = JCM 1192. It holds 3 reactions and 1 gene.
The model file names no subsystems; reactions are grouped by the subsystem or pathway that their identifiers have in BiGG, VMH, KEGG or MetaCyc, so a group may be only a fragment of its pathway.

reaction | equation | compartment | EC | gene rule | PMID
L-aspartate 1-carboxy-lyase (beta-alanine-forming) | L-Aspartate + H+ => CO2 + beta-Alanine | cytosol | 4.1.1.11, 4.1.1.15 | - | -
3-aminopropanal:NAD+ oxidoreductase | NADH + 2 H+ + beta-Alanine <=> H2O + NAD + 3-Aminopropanal | cytosol | 1.2.1.-, 1.2.1.19, 1.2.1.3 | AMDJJA_02595 | -
(R)-Pantoate:beta-alanine ligase (AMP-forming) | ATP + beta-Alanine + Pantoate => PPi + AMP + 2 H+ + PAN | cytosol | 6.3.2.1 | - | -